One subsystem of Lactobacillus acidophilus strain MN-BM-F01 (Tjmoutinho/Lactobacillus), a genome-scale metabolic model of Lactobacillus acidophilus: 7 reactions and 17 genes.
The model file names no subsystems; reactions are grouped by the subsystem or pathway that their identifiers have in BiGG, VMH, KEGG or MetaCyc, so a group may be only a fragment of its pathway.

- 2 Cytochrome c3+ + D-Lactate <=> Pyruvate + 2 H+ + 2 Cytochrome c2+ in the cytosol. (R)-Lactate:ferricytochrome-c 2-oxidoreductase (EC 1.1.2.4), encoded by 1579__SBML_DOT!SBML_DOT__peg_._1876 or 1579__SBML_DOT!SBML_DOT__peg_._91 or 1579__SBML_DOT!SBML_DOT__peg_._943.
- O2 + Phosphate + Pyruvate + H+ => CO2 + H2O2 + Acetylphosphate in the cytosol. Pyruvate:oxygen 2-oxidoreductase (phosphorylating) (EC 1.2.3.3), encoded by 1579__SBML_DOT!SBML_DOT__peg_._1487 or 1579__SBML_DOT!SBML_DOT__peg_._1488 or 1579__SBML_DOT!SBML_DOT__peg_._1489 or 1579__SBML_DOT!SBML_DOT__peg_._1490 or 1579__SBML_DOT!SBML_DOT__peg_._2034.
- H2O + ATP + Pyruvate => Phosphate + AMP + Phosphoenolpyruvate + 3 H+ in the cytosol. ATP:pyruvate,water phosphotransferase (EC 2.7.9.2), encoded by 1579__SBML_DOT!SBML_DOT__peg_._1493 or 1579__SBML_DOT!SBML_DOT__peg_._1494 or 1579__SBML_DOT!SBML_DOT__peg_._1495 or 1579__SBML_DOT!SBML_DOT__peg_._1496 or 1579__SBML_DOT!SBML_DOT__peg_._1497.
- Phosphate + Oxaloacetate + H+ <=> H2O + CO2 + Phosphoenolpyruvate in the cytosol. phosphate:oxaloacetate carboxy-lyase (adding phosphate;phosphoenolpyruvate-forming) (EC 4.1.1.31), encoded by 1579__SBML_DOT!SBML_DOT__peg_._460.
- NAD + D-Lactate <=> NADH + Pyruvate + H+ in the cytosol. (R)-Lactate:NAD+ oxidoreductase (EC 1.1.1.28), encoded by (1579__SBML_DOT!SBML_DOT__peg_._1876 or 1579__SBML_DOT!SBML_DOT__peg_._91 or 1579__SBML_DOT!SBML_DOT__peg_._943) or (1579__SBML_DOT!SBML_DOT__peg_._1876 or 1579__SBML_DOT!SBML_DOT__peg_._91 or 1579__SBML_DOT!SBML_DOT__peg_._943).
- 2 Cytochrome c3+ + L-Lactate <=> Pyruvate + 2 H+ + 2 Cytochrome c2+ in the cytosol. (S)-Lactate:ferricytochrome-c 2-oxidoreductase (EC 1.1.2.3), encoded by 1579__SBML_DOT!SBML_DOT__peg_._113 or 1579__SBML_DOT!SBML_DOT__peg_._83.
- Oxaloacetate + H+ => CO2 + Pyruvate in the cytosol. oxaloacetate carboxy-lyase (pyruvate-forming) (EC 1.1.1.38, 1.1.1.40, 4.1.1.112), encoded by 1579__SBML_DOT!SBML_DOT__peg_._931.

Subsystem: Pyruvate metabolism